One subsystem of AGORA2 Escherichia coli DEC14D, a genome-scale metabolic model of Escherichia coli DEC14D, version 2.01: 21 reactions and 21 genes.

1. acetyl-CoA C-acyltransferase (butanoyl-CoA) (r), EC 2.3.1.16
   Acetyl-CoA + Butanoyl-CoA <=> 3-Oxohexanoyl-CoA + CoA  (cytosol)
   Genes: (WP_000438743.1 or BE27_RS03545 or WP_000531954.1 or BE27_RS11810 or BE27_RS11040) or (WP_000656022.1 or BE27_RS11040 or BE27_RS11810 or WP_000786527.1 or BE27_RS03545 or BE27_RS08715)
   MetaNetX MNXR343

2. acetyl-CoA C-acyltransferase (hexanoyl-CoA) (r), EC 2.3.1.16
   Acetyl-CoA + Hexanoyl-CoA (n-C6:0CoA) <=> 3-Oxooctanoyl-CoA + CoA  (cytosol)
   Genes: WP_000531954.1 or WP_000438743.1 or BE27_RS03545 or BE27_RS11810 or BE27_RS11040
   MetaNetX MNXR344

3. acetyl-CoA C-acyltransferase (octanoyl-CoA) (r), EC 2.3.1.16
   Acetyl-CoA + Octanoyl-CoA (n-C8:0CoA) <=> 3-Oxodecanoyl-CoA + CoA  (cytosol)
   Genes: BE27_RS11040 or BE27_RS11810 or WP_000438743.1 or BE27_RS03545 or WP_000531954.1
   MetaNetX MNXR345

4. acetyl-CoA C-acyltransferase (decanoyl-CoA) (r), EC 2.3.1.16
   Acetyl-CoA + Decanoyl-CoA (n-C10:0CoA) <=> 3-Oxododecanoyl-CoA + CoA  (cytosol)
   Genes: WP_000531954.1 or BE27_RS03545 or WP_000438743.1 or BE27_RS11810 or BE27_RS11040
   MetaNetX MNXR346

5. acetyl-CoA C-acyltransferase (dodecanoyl-CoA) (r), EC 2.3.1.16
   Acetyl-CoA + Dodecanoyl-CoA (n-C12:0CoA) <=> 3-Oxotetradecanoyl-CoA + CoA  (cytosol)
   Genes: WP_000438743.1 or BE27_RS03545 or WP_000531954.1 or BE27_RS11810 or BE27_RS11040
   MetaNetX MNXR347

6. acetyl-CoA C-acyltransferase (tetradecanoyl-CoA) (r), EC 2.3.1.16
   Acetyl-CoA + Tetradecanoyl-CoA (n-C14:0CoA) <=> 3-oxopalmitoyl-CoA(4-) + CoA  (cytosol)
   Genes: BE27_RS11040 or BE27_RS11810 or WP_000531954.1 or WP_000438743.1 or BE27_RS03545
   MetaNetX MNXR348

7. O-Acylcarnitine acylhydrolase
   H2O + O-Acylcarnitine <=> R total + L-Carnitine + H+  (cytosol)
   Genes: BE27_RS20080 or WP_000815435.1

8. crotonobetainyl-CoA: carnitine CoA transferase, EC 2.8.3.21
   L-Carnitine + crotonobetainyl-CoA <=> L-Carnitinyl-CoA + crotonobetaine  (cytosol)
   Genes: BE27_RS00235
   MetaNetX MNXR94174

9. Butyrobetainyl-CoA conversion to crotonobetainyl-CoA
   gamma-butyrobetainyl-CoA + NAD+ <=> crotonobetainyl-CoA + H+ + NADH  (cytosol)

10. Acylcoa Hydrolase, Cis, Cis-11, 14-Eicosadienoyl Coenzyme A
   cis,cis-11,14-eicosadienoyl-CoA + H2O => CoA + Cis,Cis-11,14-Eicosadienoic Acid + H+  (cytosol)
   Genes: BE27_RS21960 or BE27_RS12235

11. (13Z,16Z)-Docosadi-13,16-enoyl-CoA hydrolase
   (13Z,16Z)-Docosadi-13,16-enoyl-CoA + H2O <=> CoA + 13,16-Docosadienoic acid + 2 H+  (cytosol)
   Genes: BE27_RS21960 or BE27_RS12235

12. fatty-acyl-ACP hydrolase, EC 3.1.2.21
   H2O + Octanoyl-ACP (n-C8:0ACP) => acyl carrier protein + H+ + octanoate (n-C8:0)  (cytosol)
   Genes: BE27_RS12235 or BE27_RS21960
   MetaNetX MNXR82687

13. Acetyl Coenzyme A Acp Transacylase, EC 2.3.1.38
   acyl carrier protein + Acetyl-CoA <=> Acetyl-ACP + CoA  (cytosol)
   Genes: BE27_RS17565 and BE27_RS17545
   MetaNetX MNXR35617

14. fatty-acyl-ACP hydrolase
   Decanoyl-ACP (n-C10:0ACP) + H2O <=> acyl carrier protein + caprate + H+  (cytosol)
   Genes: BE27_RS12235 or BE27_RS21960

15. Malonyl Coenzyme A-Acp Transacylase, EC 2.3.1.85
   acyl carrier protein + Malonyl-CoA <=> CoA + Malonyl-[acyl-carrier protein]  (cytosol)
   Genes: BE27_RS17560
   MetaNetX MNXR35619

16. (3S)-3-Hydroxyacyl-CoA:NAD+ oxidoreductase
   (S)-3-Hydroxyacyl-CoA + NAD+ <=> 3-Oxoacyl-CoA + H+ + NADH  (cytosol)
   Genes: BE27_RS03540 or BE27_RS11045

17. Palmitoyl Coenzyme A Hydrolase, EC 3.1.2.2
   clupanodonyl CoA + H2O => clupanodonic acid + CoA + H+  (cytosol)
   Genes: BE27_RS12235 or BE27_RS21960

18. Palmitoyl Coenzyme A Hydrolase, EC 3.1.2.2
   11Z,14Z,17Z-Eicosatrienoyl Coenzyme A + H2O => 11,14,17-Eicosatrienoic acid + CoA + H+  (cytosol)
   Genes: BE27_RS12235 or BE27_RS21960

19. Palmitoyl Coenzyme A Hydrolase, EC 3.1.2.2
   adrenyl coenzyme A + H2O => adrenic acid + CoA + H+  (cytosol)
   Genes: BE27_RS12235 or BE27_RS21960

20. Palmitoyl-CoA:retinol O-acyltransferase
   O2 + Palmitoyl-CoA (n-C16:0CoA) + All-trans-Retinol => Retinyl Palmitate + CoA + H2O  (cytosol)
   Genes: WP_000086712.1 or BE27_RS11475

21. (5-Glutamyl)-Peptide:Amino-Acid 5-Glutamyltransferase Arachidonic Acid Metabolism, EC 3.4.19.14
   H2O + leukotriene C4(2-) <=> L-glutamate + Leukotriene D4  (cytosol)
   Genes: WP_000513775.1
   MetaNetX MNXR100134

Genes: WP_000438743.1, BE27_RS03545, WP_000531954.1, BE27_RS11810, BE27_RS11040, WP_000656022.1, WP_000786527.1, BE27_RS08715, BE27_RS20080, WP_000815435.1, BE27_RS17565, BE27_RS17545, BE27_RS21960, BE27_RS12235, BE27_RS00235, BE27_RS03540, BE27_RS11045, BE27_RS17560, WP_000086712.1, BE27_RS11475, WP_000513775.1

Subsystem: Fatty acid oxidation